Lipid Metabolism in an organism or community that the file does not name
Subsystem of modelGb1_bin43 (Angione-Lab/XTREAM-WP2-metabolic-modelling), a genome-scale metabolic model of an organism or community that the file does not name. It holds 4 reactions and 1 gene.
The model file names no subsystems; reactions are grouped by the subsystem or pathway that their identifiers have in BiGG, VMH, KEGG or MetaCyc, so a group may be only a fragment of its pathway.

reaction | equation | compartment | EC | gene rule | PMID
3-Methyl-2-oxopentanoate:lipoamide oxidoreductase(decarboxylating and acceptor-2-methylpropanoylating) | (S)-3-Methyl-2-oxopentanoate + H+ + Lipoamide -> S-(2-Methylbutanoyl)-dihydrolipoamide + CO2 | cytosol | 1.2.4.4 | - | -
S-2-methylbutanoyl-CoA enzyme N6-dihydrolipoyllysine | S-(2-Methylbutanoyl)-dihydrolipoamide + Coenzyme A <-> 2-Methylbutanoyl-CoA + Dihydrolipoamide | cytosol | - | NODE_34388_length_3072_cov_20_772622 | -
2-methylpropanoyl-CoA enzyme N6-dihydrolipoyllysine | Dihydrolipoamide + Isobutyryl-CoA <-> S-(2-Methylpropanoyl)-dihydrolipoamide + Coenzyme A + H+ | cytosol | - | NODE_34388_length_3072_cov_20_772622 | -
BKDC | S-(2-Methylpropanoyl)-dihydrolipoamide + Coenzyme A + H+ <-> Dihydrolipoamide + Isobutyryl-CoA | cytosol | - | - | -